One subsystem of SRR9275141.asm1 (Gibbons-Lab/2021_microbiome_course_data), a genome-scale metabolic model of an organism or community that the file does not name: 10 reactions and 1 gene.
The model file names no subsystems; reactions are grouped by the subsystem or pathway that their identifiers have in BiGG, VMH, KEGG or MetaCyc, so a group may be only a fragment of its pathway.

- H+ + 2 NADPH + 2 4 6 Trinitrotoluene -> 4 Hydroxylamino 2 6 dinitrotoluene + H2O + 2 NADP+ in the cytosol. TNT nitroreductase 4 Hydroxylamino 2 6 dinitrotoluene, encoded by k141_13_15.
- 4 Hydroxylamino 2 6 dinitrotoluene + 2 4 6 trinitrotoluene Meisenheimer dihydride complex -> N N bis 3 5 dinitrotolyl amine + H2O + Nitrite in the cytosol. 2 4 6 dinitrotoluene meisenheimer dihydrideTNT derived hydroxylamines condensation, spontaneous (no gene).
- N N bis 3 5 dinitrotolyl amine [cytosol] + H+ [periplasm] -> N N bis 3 5 dinitrotolyl amine [extracellular space] + H+ [cytosol]. N N bis 3 5 dinitrotolyl  amine extrusion pump, no gene assigned.
- H+ + 2 NADH + 2 4 6 Trinitrotoluene -> 4 Hydroxylamino 2 6 dinitrotoluene + H2O + 2 NAD+ in the cytosol. TNT nitroreductase 4 Hydroxylamino 2 6 dinitrotoluene, encoded by k141_13_15.
- H+ + 2 NADPH + 2 4 6 Trinitrotoluene -> 2 Hydroxylamino 4 6 dinitrotoluene + H2O + 2 NADP+ in the cytosol. TNT nitroreductase 2 Hydroxylamino 4 6 dinitrotoluene, encoded by k141_13_15.
- 2 Hydroxylamino 4 6 dinitrotoluene + 2 4 6 trinitrotoluene Meisenheimer dihydride complex -> N 2 methyl 3 5 dinitrophenyl 4 methyl 3 5 dinitroaniline + H2O + Nitrite in the cytosol. 2 4 6 dinitrotoluene meisenheimer dihydrideTNT derived hydroxylamines condensation, spontaneous (no gene).
- N 2 methyl 3 5 dinitrophenyl 4 methyl 3 5 dinitroaniline [cytosol] + H+ [periplasm] -> N 2 methyl 3 5 dinitrophenyl 4 methyl 3 5 dinitroaniline [extracellular space] + H+ [cytosol]. N  2 methyl 3 5 dinitrophenyl  4 methyl 3 5 dinitroaniline extrusion pump, no gene assigned.
- H+ + 2 NADH + 2 4 6 Trinitrotoluene -> 2 Hydroxylamino 4 6 dinitrotoluene + H2O + 2 NAD+ in the cytosol. TNT nitroreductase 2 Hydroxylamino 4 6 dinitrotoluene, encoded by k141_13_15.
- H+ + NADPH + 2 2 4 6 Trinitrotoluene -> NADP+ + 2 2 4 6 Trinitrotoluene Meisenheimer monohydride complex in the cytosol. TNT nitroreductase Meisenheimer monohydride complex forming, no gene assigned.
- H+ + NADPH + 2 2 4 6 Trinitrotoluene Meisenheimer monohydride complex -> NADP+ + 2 2 4 6 trinitrotoluene Meisenheimer dihydride complex in the cytosol. TNT nitroreductase Meisenheimer dihydride complex forming, no gene assigned.

Subsystem: Xenobiotic tolerance